De Novo Triacylglycerol Biosynthesis TG(22:0/i-12:0/i-15:0) (SMP0036499, PW037401)

Organism: Homo sapiens
Category: Metabolic

Summary:
A triglyceride (TG, triacylglycerol, TAG, or triacylglyceride) is an ester derived from glycerol and three fatty acids. Triglycerides are the main constituents of body fat in humans and other animals, as well as vegetable fat. They are also present in the blood to enable the bidirectional transference of adipose fat and blood glucose from the liver, and are a major component of human skin oils. (Wikipedia) De novo biosynthesis of triglycerides is also known as the phosphatidic acid pathway, and it is mainly associated with the liver and adipose tissue. All membrane-localized enzymes are coloured dark green in the image. First, dihydroxyacetone phosphate (or glycerone phosphate) from glycolysis is used by the cytosolic enzyme glycerol-3-phosphate dehydrogenase [NAD(+)] to synthesize sn-glycerol 3-phosphate. Second, the mitochondrial outer membrane enzyme glycerol-3-phosphate acyltransferase esterifies an acyl-group to the sn-1 position of sn-glycerol 3-phosphate to form 1-acyl-sn-glycerol 3-phosphate (lysophosphatidic acid or LPA). The next three steps are localized to the endoplasmic reticulum membrane. The enzyme 1-acyl-sn-glycerol-3-phosphate acyltransferase converts LPA into phosphatidic acid (1,2-diacyl-sn-glycerol 3-phosphate) by esterifying an acyl-group to the sn-2 position of the glycerol backbone. Next, magnesium-dependent phosphatidate phosphatase catalyzes the conversion of phosphatidic acid into diacylglycerol. Last, the enzyme diacylglycerol O-acyltransferase synthesizes triacylglycerol from diacylglycerol and a fatty acyl-CoA.

Proteins:
Glycerol-3-phosphate acyltransferase 1, mitochondrial (GPAM, Q9HCL2); Glycerol-3-phosphate dehydrogenase [NAD(+)], cytoplasmic (GPD1, P21695); 1-acyl-sn-glycerol-3-phosphate acyltransferase alpha (AGPAT1, Q99943); Diacylglycerol O-acyltransferase 1 (DGAT1, O75907); Phosphatidate phosphatase LPIN1 (LPIN1, Q14693)

Metabolites:
Coenzyme A; DG(22:0/i-12:0/0:0); Dihydroxyacetone phosphate; Docosanoyl-CoA; Glycerol 3-phosphate; Hydrogen Ion; Isododecanoyl-CoA; Isopentadecanoyl-CoA; LPA(22:0/0:0); NAD; NADH; PA(22:0/i-12:0); Phosphate; TG(22:0/i-12:0/i-15:0); Water

Steps:
1. NADH + Dihydroxyacetone phosphate + Hydrogen Ion => NAD + Glycerol 3-phosphate; catalyst: Glycerol-3-phosphate dehydrogenase [NAD(+)], cytoplasmic (GPD1)
2. Docosanoyl-CoA + Glycerol 3-phosphate => Coenzyme A + LPA(22:0/0:0); catalyst: Glycerol-3-phosphate acyltransferase 1, mitochondrial (GPAM)
3. Isododecanoyl-CoA + LPA(22:0/0:0) => Coenzyme A + PA(22:0/i-12:0); catalyst: 1-acyl-sn-glycerol-3-phosphate acyltransferase alpha (AGPAT1)
4. Water + PA(22:0/i-12:0) => DG(22:0/i-12:0/0:0) + Phosphate; catalyst: Phosphatidate phosphatase LPIN1 (LPIN1)
5. DG(22:0/i-12:0/0:0) + Isopentadecanoyl-CoA => Coenzyme A + TG(22:0/i-12:0/i-15:0); catalyst: Diacylglycerol O-acyltransferase 1 (DGAT1)

Linked pathways:
Glycolysis via Dihydroxyacetone phosphate

References:
PMID 18238778, PMID 21873652, PMID 16214399, PMID 8944226, PMID 24549054, PMID 7772607, PMID 14702039, PMID 17974005